Path2Models BMID000000142697: Tryptophan metabolism
Organism: Xanthomonas oryzae pv. oryzicola BLS256
20 reactions and 18 genes.
The model assigns no subsystems; reactions are grouped by the KEGG pathway of their KEGG reaction, so a group may be only a fragment of its pathway. Arrows are two-way because the pipeline did not curate directions.

1. (S)-3-Hydroxybutanoyl-CoA hydro-lyase (MNXR1863_i), EC 4.2.1.-, 4.2.1.116, 4.2.1.17, 4.2.1.55
   H2O + crotonoyl-CoA(4-) <=> (S)-3-hydroxybutanoyl-CoA(4-)  (intracellular)
   Genes: XOC_3189 or XOC_1811
   KEGG R03026

2. (S)-3-Hydroxybutanoyl-CoA:NAD+ oxidoreductase (MNXR2899_i), EC 1.1.1.157, 1.1.1.211, 1.1.1.35
   H(+) + NADH(2-) + acetoacetyl-CoA(4-) <=> (S)-3-hydroxybutanoyl-CoA(4-) + NAD(+)  (intracellular)
   Genes: XOC_2424 or XOC_3189
   KEGG R01975

3. 2-oxoadipate dehydrogenase complex (MNXR103_i), EC 1.2.1.52, 1.2.4.2, 1.8.1.4, 2.3.1.61
   CoA + 2-oxoadipate(2-) + NAD(+) <=> NADH(2-) + CO(2) + glutaryl-CoA(5-)  (intracellular)
   Genes: XOC_1753
   KEGG R01933

4. Glutaryl-CoA:(acceptor) 2,3-oxidoreductase (decarboxylating) (MNXR58248_i), EC 1.3.8.6, 1.3.99.7
   CO(2) + crotonoyl-CoA(4-) + a reduced electron-transfer flavoprotein <=> Electron-transferring flavoprotein + glutaryl-CoA(5-)  (intracellular)
   Genes: XOC_3003
   KEGG R02488

5. Indole-3-acetaldehyde:NAD+ oxidoreductase (MNXR654_i), EC 1.2.1.3
   H2O + indole-3-acetaldehyde + NAD(+) <=> 2 H(+) + NADH(2-) + indole-3-acetate  (intracellular)
   Genes: XOC_2193
   KEGG R02678

6. Indole-3-acetamide amidohydrolase (MNXR55042_i), EC 3.5.1.4
   H2O + indole-3-acetamide <=> NH4(+) + indole-3-acetate  (intracellular)
   Genes: XOC_1064
   KEGG R03096

7. 5-Hydroxykynurenamine:oxygen oxidoreductase(deaminating)(flavin-containing) (MNXR280_i), EC 1.4.3.4
   H2O + 5-hydroxykynurenamine + dioxygen <=> NH4(+) + H2O + hydrogen peroxide + quinoline-4,6-diol  (intracellular)
   Genes: XOC_3685
   KEGG R04908

8. 3-Hydroxykynurenamine:oxygen oxidoreductase(deaminating)(flavin-containing) (MNXR54910_i), EC 1.4.3.4
   dioxygen + 3-Hydroxykynurenamine <=> NH4(+) + hydrogen peroxide + quinoline-4,8-diol  (intracellular)
   Genes: XOC_3685
   KEGG R04907

9. 5-Hydroxytryptamine:oxygen oxidoreductase(deaminating)(flavin-containing) (MNXR276_i), EC 1.4.3.21, 1.4.3.22, 1.4.3.4
   H(+) + H2O + serotonin + dioxygen <=> H(+) + (5-hydroxyindol-3-yl)acetaldehyde + NH4(+) + hydrogen peroxide  (intracellular)
   Genes: XOC_3685
   KEGG R02908

10. 5-Hydroxyindoleacetaldehyde:NAD+ oxidoreductase (MNXR275_i), EC 1.2.1.3
   2 H(+) + NADH(2-) + (5-hydroxyindol-3-yl)acetate <=> (5-hydroxyindol-3-yl)acetaldehyde + H2O + NAD(+)  (intracellular)
   Genes: XOC_2193
   KEGG R04903

11. 5-hydroxyindoleacetaldehyde:oxygen oxidoreductase (MNXR274_i), EC 1.2.3.1
   H(+) + (5-hydroxyindol-3-yl)acetate + hydrogen peroxide <=> (5-hydroxyindol-3-yl)acetaldehyde + H2O + dioxygen  (intracellular)
   Genes: XOC_2193
   KEGG R04904

12. R02670 (MNXR46091_i), EC 1.11.1.21, 1.11.1.6
   2 H(+) + 2 hydrogen peroxide + 2 superoxide + Cinnavalininate <=> 2 3-hydroxyanthranilate + 4 dioxygen  (intracellular)
   Genes: XOC_1265 or XOC_4290 or XOC_4325 or XOC_3410
   KEGG R02670

13. 3-Hydroxyanthranilate:oxygen 3,4-oxidoreductase (decyclizing) (MNXR153_i), EC 1.13.11.6
   H(+) + cis,cis-2-amino-3-(3-oxoprop-1-enyl)but-2-enedioate <=> 3-hydroxyanthranilate + dioxygen  (intracellular)
   Genes: XOC_1833
   KEGG R02665

14. 3-Hydroxy-L-kynurenine hydrolase (MNXR2978_i), EC 3.7.1.3
   H2O + 3-hydroxy-L-kynurenine zwitterion <=> H(+) + L-alanine zwitterion + 3-hydroxyanthranilate  (intracellular)
   Genes: XOC_1831
   KEGG R02668

15. Formylkynurenine hydrolase (MNXR3226_i), EC 3.7.1.3
   H(+) + N-formylanthranilate + L-alanine zwitterion <=> N-formyl-L-kynurenine zwitterion + H2O  (intracellular)
   Genes: XOC_1831
   KEGG R03936

16. L-tryptophan:oxygen 2,3-oxidoreductase (decyclizing) (MNXR5138_i), EC 1.13.11.11, 1.13.11.52
   dioxygen + L-tryptophan zwitterion <=> N-formyl-L-kynurenine zwitterion  (intracellular)
   Genes: XOC_0494
   KEGG R00678

17. L-Kynurenine hydrolase (MNXR3184_i), EC 3.7.1.3
   H2O + L-kynurenine zwitterion <=> H(+) + anthranilate + L-alanine zwitterion  (intracellular)
   Genes: XOC_1831
   KEGG R00987

18. L-Kynurenine,NADPH:oxygen oxidoreductase (3-hydroxylating) (MNXR3185_i), EC 1.14.13.9
   H2O + NADP(+) + 3-hydroxy-L-kynurenine zwitterion <=> H(+) + L-kynurenine zwitterion + dioxygen + NADPH  (intracellular)
   Genes: XOC_1830
   KEGG R01960

19. Tryptamine:oxygen oxidoreductase(deaminating) (MNXR5148_i), EC 1.4.3.21, 1.4.3.22, 1.4.3.4
   H(+) + H2O + dioxygen + tryptaminium <=> H(+) + NH4(+) + hydrogen peroxide + indole-3-acetaldehyde  (intracellular)
   Genes: XOC_3685
   KEGG R02173

20. Acetyl-CoA:acetyl-CoA C-acetyltransferase (MNXR341_i), EC 2.3.1.16, 2.3.1.9
   CoA + acetoacetyl-CoA(4-) <=> 2 acetyl-CoA(4-)  (intracellular)
   Genes: XOC_0306 or XOC_3155
   KEGG R00238

Genes: XOC_2424, XOC_3189, XOC_1811, XOC_0306, XOC_3155, XOC_3003, XOC_1265, XOC_4290, XOC_4325, XOC_3410, XOC_3685, XOC_1753, XOC_1833, XOC_1831, XOC_1830, XOC_0494, XOC_2193, XOC_1064